AGORA2 Enterococcus faecium HF50215: Glycine, serine, alanine, and threonine metabolism
Organism: Enterococcus faecium HF50215
8 reactions and 8 genes.

1. aspartate-semialdehyde dehydrogenase (ASAD), EC 1.2.1.11
   L-Aspartate 4-semialdehyde + Nicotinamide adenine dinucleotide phosphate + hydrogenphosphate <-> 4-Phospho-L-aspartate + proton + Nicotinamide adenine dinucleotide phosphate - reduced  (cytosol)
   Genes: 1157485.3.1377_2.peg

2. aspartate kinase (ASPK), EC 2.7.2.4
   L-aspartate + ATP <-> 4-Phospho-L-aspartate + ADP  (cytosol)
   Genes: 1157485.3.1378.peg

3. glycine cleavage complex (GCCb), EC 2.1.2.10
   S-Aminomethyldihydrolipoylprotein + 5,6,7,8-Tetrahydrofolate -> Dihydrolipolprotein + 5,10-Methylenetetrahydrofolate + Ammonium  (cytosol)
   Genes: SSG_RS06485 and unknown gene

4. glycine-cleavage complex (GCCc), EC 1.8.1.4
   Dihydrolipolprotein + Nicotinamide adenine dinucleotide -> proton + Lipoylprotein + Nicotinamide adenine dinucleotide - reduced  (cytosol)
   Genes: (unknown gene and SSG_RS06485) or (SSG_RS06485 and unknown genes

5. Glycine Hydroxymethyltransferase, Reversible (GHMT2r), EC 2.1.2.1
   L-serine + 5,6,7,8-Tetrahydrofolate <-> Glycine + Water + 5,10-Methylenetetrahydrofolate  (cytosol)
   Genes: 1157485.3.633.peg

6. glycine C-acetyltransferase (GLYAT), EC 2.3.1.29
   Acetyl-CoA + Glycine <-> L-2-amino-3-oxobutanoic acid + Coenzyme A  (cytosol)
   Genes: 1157485.3.2257_4.peg

7. 3-Phospho-D-glycerateNAD+ 2-oxidoreductase (PGCDr), EC 1.1.1.95
   3-Phospho-D-glycerate + Nicotinamide adenine dinucleotide <-> 3-phosphonatooxypyruvate(3-) + proton + Nicotinamide adenine dinucleotide - reduced  (cytosol)
   Genes: 1157485.3.1199.peg or 1157485.3.592.peg

8. L-threonine dehydrogenase (THRD), EC 1.1.1.103
   Nicotinamide adenine dinucleotide + L-threonine -> L-2-amino-3-oxobutanoic acid + proton + Nicotinamide adenine dinucleotide - reduced  (cytosol)
   Genes: 1157485.3.2256.peg